Lactobacillus paracollinoides DSM 15502 = JCM 11969 (Tjmoutinho/Lactobacillus): Phenylalanine metabolism
Organism: Secundilactobacillus paracollinoides DSM 15502 = JCM 11969
6 reactions and 9 genes.
The model file names no subsystems; reactions are grouped by the subsystem or pathway that their identifiers have in BiGG, VMH, KEGG or MetaCyc, so a group may be only a fragment of its pathway.

1. 2-phenylacetamide amidohydrolase (rxn01843_c), EC 3.5.1.4
   H2O + H+ + 2-Phenylacetamide <-> NH3 + PACT  (cytosol)
   Genes: 1423785_._4_._peg_._1641

2. acetaldehyde:NAD+ oxidoreductase (CoA-acetylating) (rxn00171_c), EC 1.2.1.10
   NAD + CoA + Acetaldehyde <-> NADH + Acetyl-CoA + H+  (cytosol)
   Genes: 1423785_._4_._peg_._335

3. 2-Hydroxy-6-oxonona-2,4-diene-1,9-dioate succinylhydrolase (rxn01895_c), EC 3.7.1.-, 3.7.1.14
   H2O + 2-Hydroxy-6-oxonona-2,4-diene-1,9-dioate -> Succinate + H+ + Oxopent-4-enoate  (cytosol)
   Genes: 1423785_._4_._peg_._2357

4. 2-hydroxy-6-ketononotrienedioate hydrolase (rxn04604_c), EC 3.7.1.-, 3.7.1.14
   H2O + 2-Hydroxy-6-ketononatrienedioate -> H+ + Fumarate + Oxopent-4-enoate  (cytosol)
   Genes: 1423785_._4_._peg_._2357

5. (S)-3-hydroxyacyl-CoA:NAD+ oxidoreductase (rxn04750_c), EC 1.1.1.157, 1.1.1.35
   NAD + 4 H+ + (3S)-3-Hydroxyadipyl-CoA <-> NADH + 3-Oxoadipyl-CoA  (cytosol)
   Genes: (1423785_._4_._peg_._15 or 1423785_._4_._peg_._1510 or 1423785_._4_._peg_._1772 or 1423785_._4_._peg_._2596 or 1423785_._4_._peg_._673) or (1423785_._4_._peg_._15 or 1423785_._4_._peg_._1510 or 1423785_._4_._peg_._1772 or 1423785_._4_._peg_._2596 or 1423785_._4_._peg_._673)

6. L-Phenylalanine:2-oxoglutarate aminotransferase (rxn00493_c), EC 2.6.1.1, 2.6.1.5, 2.6.1.57
   2-Oxoglutarate + L-Phenylalanine <-> L-Glutamate + Phenylpyruvate  (cytosol)
   Genes: 1423785_._4_._peg_._558

Genes: 1423785_._4_._peg_._1641, 1423785_._4_._peg_._335, 1423785_._4_._peg_._2357, 1423785_._4_._peg_._15, 1423785_._4_._peg_._1510, 1423785_._4_._peg_._1772, 1423785_._4_._peg_._2596, 1423785_._4_._peg_._673, 1423785_._4_._peg_._558